One subsystem of EMBL GEMs Paenibacillus antibioticophila GD11, a genome-scale metabolic model of Paenibacillus antibioticophila GD11: 3 reactions and 1 gene.
The model file names no subsystems; reactions are grouped by the subsystem or pathway that their identifiers have in BiGG, VMH, KEGG or MetaCyc, so a group may be only a fragment of its pathway.

1. FRD5, EC 1.3.99.1
   Fumarate + Menaquinol 6 -> Succinate + Menaquinone 6  (cytosol)

2. Pyruvate dehydrogenase (dihydrolipoamide dehydrogenase) reversible, EC 1.8.1.4
   NAD+ + Dihydrolipoamide -> H+ + NADH + Lipoamide  (cytosol)
   Genes: WP_044478748.1

3. Oxoglutarate dehydrogenase (lipoamide), EC 1.2.4.2
   2-Oxoglutarate + H+ + Lipoamide <-> CO2 + S Succinyldihydrolipoamide  (cytosol)

Subsystem: TCA cycle